Metabolic pathways - Pseudomonas fuscovaginae (part 4 of 6)
KEGG pathway pfuv01100
Organism: Pseudomonas fuscovaginae (Prokaryotes > Bacteria > other Gammaproteobacteria > Pseudomonas)
Genes are placed on KEGG's reference pathway by orthology. The organism may not use every step.
Only part of this genome's gene assignments is listed here.

## Thiamine biosynthesis, prokaryotes, AIR (+ DXP/glycine) => TMP/TPP (module M00895, partly present)
(6) New starting compound: Aminoimidazole ribotide <=> 4-Amino-2-methyl-5-(phosphooxymethyl)pyrimidine. Aminoimidazole ribotide + S-Adenosyl-L-methionine <=> 4-Amino-2-methyl-5-(phosphooxymethyl)pyrimidine + 5'-Deoxyadenosine + L-Methionine + Formate + CO (R03472, EC 4.1.99.17). Catalysed by phosphomethylpyrimidine synthase: thiC (NLK61_10845).
(7) 4-Amino-2-methyl-5-(phosphooxymethyl)pyrimidine <=> 4-Amino-5-hydroxymethyl-2-methylpyrimidine diphosphate. Reaction R04509.
(8) 4-Amino-5-hydroxymethyl-2-methylpyrimidine diphosphate + 2-(2-Carboxy-4-methylthiazol-5-yl)ethyl phosphate <=> Thiamin monophosphate. 4-Amino-5-hydroxymethyl-2-methylpyrimidine diphosphate + 2-(2-Carboxy-4-methylthiazol-5-yl)ethyl phosphate <=> Thiamin monophosphate + Diphosphate + CO2 (R10712, EC 2.5.1.3). Catalysed by thiamine-phosphate pyrophosphorylase: thiE (NLK61_09610).
(9) Thiamin monophosphate <=> Thiamin diphosphate. ATP + Thiamin monophosphate <=> ADP + Thiamin diphosphate (R00617, EC 2.7.4.16). Catalysed by thiamine-monophosphate kinase: thiL (NLK61_17035).

## Deoxyribonucleotide biosynthesis, ADP/GDP/CDP/UDP => dATP/dGTP/dCTP/dUTP (module M00053, partly present)
(1) ADP <=> dADP. Reaction R02017.
(2) dADP <=> dATP. ATP + dADP <=> ADP + dATP (R01137, EC 2.7.4.6). Catalysed by nucleoside-diphosphate kinase: ndk.
(3) New starting compound: GDP <=> dGDP. Reaction R02019.
(4) dGDP <=> dGTP. ATP + dGDP <=> ADP + dGTP (R01857, EC 2.7.4.6). Catalysed by nucleoside-diphosphate kinase: ndk.
(5) New starting compound: CDP <=> dCDP. Reaction R02024.
(6) dCDP <=> dCTP. ATP + dCDP <=> ADP + dCTP (R02326, EC 2.7.4.6). Catalysed by nucleoside-diphosphate kinase: ndk.
(7) New starting compound: UDP <=> dUDP. Reaction R02018.
(8) dUDP <=> dUTP. ATP + dUDP <=> ADP + dUTP (R02331, EC 2.7.4.6). Catalysed by nucleoside-diphosphate kinase: ndk.

## Tyrosine degradation, tyrosine => homogentisate (module M00044, partly present)
(1) L-Tyrosine <=> 3-(4-Hydroxyphenyl)pyruvate. L-Tyrosine + 2-Oxoglutarate <=> 3-(4-Hydroxyphenyl)pyruvate + L-Glutamate (R00734, EC 2.6.1.57, 2.6.1.9). Catalysed by histidinol-phosphate aminotransferase: hisC; aromatic-amino-acid transaminase: NLK61_23310.
(2) 3-(4-Hydroxyphenyl)pyruvate <=> Homogentisate. Reaction R02521.
(3) Homogentisate <=> 4-Maleylacetoacetate. Homogentisate + Oxygen <=> 4-Maleylacetoacetate (R02519, EC 1.13.11.5). Catalysed by homogentisate 1,2-dioxygenase: hmgA (NLK61_18495).
(4) 4-Maleylacetoacetate <=> 4-Fumarylacetoacetate (R03181, EC 5.2.1.2). Catalysed by maleylacetoacetate isomerase: maiA (NLK61_18505).
(5) 4-Fumarylacetoacetate <=> Acetoacetate + Fumarate. Acetoacetate + Fumarate <=> 4-Fumarylacetoacetate + H2O (R01364, EC 3.7.1.2). Catalysed by fumarylacetoacetase: fahA (NLK61_18500).

## Homoprotocatechuate degradation, homoprotocatechuate => 2-oxohept-3-enedioate (module M00533, partly present)
(1) 3,4-Dihydroxyphenylacetate <=> 2-Hydroxy-5-carboxymethylmuconate semialdehyde. 3,4-Dihydroxyphenylacetate + Oxygen <=> 2-Hydroxy-5-carboxymethylmuconate semialdehyde (R03303, EC 1.13.11.15). Catalysed by 3,4-dihydroxyphenylacetate 2,3-dioxygenase: hpaD (NLK61_02545).
(2) 2-Hydroxy-5-carboxymethylmuconate semialdehyde <=> 5-Carboxymethyl-2-hydroxymuconate. 2-Hydroxy-5-carboxymethylmuconate semialdehyde + NAD+ + H2O <=> 5-Carboxymethyl-2-hydroxymuconate + NADH + H+ (R04418, EC 1.2.1.60). Catalysed by 5-carboxymethyl-2-hydroxymuconic-semialdehyde dehydrogenase: hpaE (NLK61_02540).
(3) 5-Carboxymethyl-2-hydroxymuconate <=> 5-Carboxy-2-oxohept-3-enedioate. Reaction R04379.
(4) 5-Carboxy-2-oxohept-3-enedioate <=> 2-Hydroxyhepta-2,4-dienedioate. 5-Carboxy-2-oxohept-3-enedioate <=> 2-Hydroxyhepta-2,4-dienedioate + CO2 (R04380, EC 4.1.1.68). Catalysed by 5-oxopent-3-ene-1,2,5-tricarboxylate decarboxylase / 2-hydroxyhepta-2,4-diene-1,7-dioate isomerase: NLK61_02535.
(5) 2-Hydroxyhepta-2,4-dienedioate <=> 2-Oxohept-3-enedioate. 2-Oxohept-3-enedioate <=> 2-Hydroxyhepta-2,4-dienedioate (R04134, EC 5.3.3.-). Catalysed by 5-oxopent-3-ene-1,2,5-tricarboxylate decarboxylase / 2-hydroxyhepta-2,4-diene-1,7-dioate isomerase: NLK61_02535.

## Trehalose biosynthesis, D-glucose-1P => trehalose (module M00565, partly present)
(1) D-Glucose 1-phosphate <=> ADP-glucose. Reaction R00948.
(2) ADP-glucose <=> Amylose. ADP-glucose + Amylose <=> ADP + Amylose (R02421, EC 2.4.1.21). Catalysed by starch synthase: glgA (NLK61_26070).
(3) Amylose <=> Starch (R02110, EC 2.4.1.18). Catalysed by 1,4-alpha-glucan branching enzyme: glgB (NLK61_26035).
(4) Starch <=> Maltodextrin. Starch + n H2O <=> (n+1) Maltodextrin (R11261, EC 3.2.1.68). Catalysed by isoamylase: glgX (NLK61_26045).
(5) Maltodextrin <=> 1-alpha-D-[(1->4)-alpha-D-Glucosyl](n-1)-alpha-D-glucopyranoside. Reaction R01824.
(6) 1-alpha-D-[(1->4)-alpha-D-Glucosyl](n-1)-alpha-D-glucopyranoside <=> alpha,alpha-Trehalose. 1-alpha-D-[(1->4)-alpha-D-Glucosyl](n-1)-alpha-D-glucopyranoside + H2O <=> alpha,alpha-Trehalose + Maltodextrin (R11256, EC 3.2.1.141). Catalysed by maltooligosyltrehalose trehalohydrolase: treZ (NLK61_26065).

## Methionine degradation (module M00035, partly present)
(1) L-Methionine <=> S-Adenosyl-L-methionine. Orthophosphate + Diphosphate + S-Adenosyl-L-methionine <=> ATP + L-Methionine + H2O (R00177, EC 2.5.1.6). Catalysed by S-adenosylmethionine synthetase: metK (NLK61_15700).
(2) S-Adenosyl-L-methionine <=> S-Adenosyl-L-homocysteine. Reaction R04858.
(3) S-Adenosyl-L-homocysteine <=> L-Homocysteine. S-Adenosyl-L-homocysteine + H2O <=> Adenosine + L-Homocysteine (R00192, EC 3.13.2.1). Catalysed by adenosylhomocysteinase: ahcY (NLK61_15660).
(4) L-Serine + L-Homocysteine <=> L-Cystathionine. Reaction R01290 (NLK61_28220), as in step 1 of module M00338.

## Pyrimidine ribonucleotide biosynthesis, UMP => UDP/UTP,CDP/CTP (module M00052, partly present)
(1) UMP <=> UDP. ATP + UMP <=> ADP + UDP (R00158, EC 2.7.4.22). Catalysed by uridylate kinase: pyrH (NLK61_07305).
(2) UDP <=> UTP. ATP + UDP <=> ADP + UTP (R00156, EC 2.7.4.6). Catalysed by nucleoside-diphosphate kinase: ndk.
(3) UTP <=> CTP. Reaction R00571 or R00573.
(4) CTP <=> CDP. ATP + CDP <=> ADP + CTP (R00570, EC 2.7.4.6). Catalysed by nucleoside-diphosphate kinase: ndk.

## ADP-LDmanHep biosynthesis, sedoheptulose-7P => ADP-LDmanHep (module M00064, partly present)
(1) Sedoheptulose 7-phosphate <=> D-glycero-beta-D-manno-Heptose 7-phosphate. Reaction R05645.
(2) D-glycero-beta-D-manno-Heptose 7-phosphate <=> D-glycero-beta-D-manno-Heptose 1,7-bisphosphate. ATP + D-glycero-beta-D-manno-Heptose 7-phosphate <=> ADP + D-glycero-beta-D-manno-Heptose 1,7-bisphosphate (R05646, EC 2.7.1.167). Catalysed by D-beta-D-heptose 7-phosphate kinase / D-beta-D-heptose 1-phosphate adenosyltransferase: hldE (NLK61_10885).
(3) D-glycero-beta-D-manno-Heptose 1,7-bisphosphate <=> D-glycero-beta-D-manno-Heptose 1-phosphate. D-glycero-beta-D-manno-Heptose 1,7-bisphosphate + H2O <=> D-glycero-beta-D-manno-Heptose 1-phosphate + Orthophosphate (R05647, EC 3.1.3.82). Catalysed by D-glycero-D-manno-heptose 1,7-bisphosphate phosphatase: gmhB (NLK61_13230).
(4) D-glycero-beta-D-manno-Heptose 1-phosphate <=> ADP-D-glycero-beta-D-manno-heptose. ATP + D-glycero-beta-D-manno-Heptose 1-phosphate <=> Diphosphate + ADP-D-glycero-beta-D-manno-heptose (R05644, EC 2.7.7.70). Catalysed by D-beta-D-heptose 7-phosphate kinase / D-beta-D-heptose 1-phosphate adenosyltransferase: hldE.
(5) ADP-D-glycero-beta-D-manno-heptose <=> ADP-L-glycero-beta-D-manno-heptose. Reaction R05176.

## Isoleucine biosynthesis, pyruvate => 2-oxobutanoate (module M00535, partly present)
(1) Pyruvate <=> (R)-2-Methylmalate. Reaction R07399.
(2) (R)-2-Methylmalate <=> 2-Methylmaleate. (R)-2-Methylmalate <=> 2-Methylmaleate + H2O (R03896, EC 4.2.1.35). Catalysed by 3-isopropylmalate/(R)-2-methylmalate dehydratase large subunit: leuC; 3-isopropylmalate/(R)-2-methylmalate dehydratase small subunit: leuD.
(3) 2-Methylmaleate <=> D-erythro-3-Methylmalate. 2-Methylmaleate + H2O <=> D-erythro-3-Methylmalate (R03898, EC 4.2.1.35). Catalysed by 3-isopropylmalate/(R)-2-methylmalate dehydratase large subunit: leuC; 3-isopropylmalate/(R)-2-methylmalate dehydratase small subunit: leuD.
(4) D-erythro-3-Methylmalate <=> 2-Oxobutanoate. 2-Oxobutanoate + CO2 + NADH + H+ <=> D-erythro-3-Methylmalate + NAD+ (R00994, EC 1.1.1.85). Catalysed by 3-isopropylmalate dehydrogenase: leuB.

## Ornithine-ammonia cycle (module M00978, partly present)
(1) Ammonia <=> L-Glutamine. Reaction R00253.
(2) L-Glutamine <=> Carbamoyl phosphate. 2 ATP + L-Glutamine + HCO3- + H2O <=> 2 ADP + Orthophosphate + L-Glutamate + Carbamoyl phosphate (R00575, EC 6.3.5.5). Catalysed by carbamoyl-phosphate synthase large subunit: carB (NLK61_17455); carbamoyl-phosphate synthase small subunit: carA (NLK61_17450).
(3) Carbamoyl phosphate <=> L-Citrulline. Carbamoyl phosphate + L-Ornithine <=> Orthophosphate + L-Citrulline (R01398, EC 2.1.3.3). Catalysed by ornithine carbamoyltransferase: argF (NLK61_19300).
(4) L-Citrulline <=> N-(L-Arginino)succinate. Reaction R01954.
(5) N-(L-Arginino)succinate <=> L-Arginine. N-(L-Arginino)succinate <=> Fumarate + L-Arginine (R01086, EC 4.3.2.1). Catalysed by argininosuccinate lyase: argH (NLK61_14670).
(6) L-Arginine <=> CO2 + Ammonia. Reaction R13308.

## Serine biosynthesis, glycerate-3P => serine (module M00020, partly present)
(1) 3-Phospho-D-glycerate <=> 3-Phosphonooxypyruvate. Reaction R01513.
(2) 3-Phosphonooxypyruvate <=> O-Phospho-L-serine. O-Phospho-L-serine + 2-Oxoglutarate <=> 3-Phosphonooxypyruvate + L-Glutamate (R04173, EC 2.6.1.52). Catalysed by phosphoserine aminotransferase: serC.
(3) O-Phospho-L-serine <=> L-Serine. O-Phospho-L-serine + H2O <=> L-Serine + Orthophosphate (R00582, EC 3.1.3.3). Catalysed by phosphoserine phosphatase: serB (NLK61_10780).

## Acylglycerol degradation (module M00098, partly present)
(1) Triacylglycerol <=> 1,2-Diacyl-sn-glycerol. Triacylglycerol + H2O <=> 1,2-Diacyl-sn-glycerol + Fatty acid (R02250, EC 3.1.1.3). Catalysed by triacylglycerol lipase: NLK61_10490.
(2) 1,2-Diacyl-sn-glycerol <=> 1-Acylglycerol. 1,2-Diacyl-sn-glycerol + H2O <=> 1-Acylglycerol + Fatty acid (R02687, EC 3.1.1.3). Catalysed by triacylglycerol lipase: NLK61_10490.
(3) 1-Acylglycerol <=> Glycerol. Reaction R01351.

## Guanine ribonucleotide degradation, GMP => Urate (module M00959, partly present)
(1) GMP <=> Guanosine. GMP + H2O <=> Guanosine + Orthophosphate (R01227, EC 3.1.3.5, 3.1.3.-). Catalysed by 5'/3'-nucleotidase: surE (NLK61_02950), surE (NLK61_07175); GMP/IMP 5'-nucleotidase: yrfG (NLK61_11980).
(2) Guanosine <=> Guanine. Reaction R02147.
(3) Guanine <=> Xanthine. Guanine + H2O <=> Xanthine + Ammonia (R01676, EC 3.5.4.3). Catalysed by guanine deaminase: guaD (NLK61_22595).
(4) Xanthine <=> Urate. Reaction R02103 or R02107.

## CDP-Abe biosynthesis, Glc-1P => CDP-Abe (module M01030, partly present)
(1) D-Glucose 1-phosphate <=> CDP-glucose. CTP + D-Glucose 1-phosphate <=> Diphosphate + CDP-glucose (R00956, EC 2.7.7.33). Catalysed by glucose-1-phosphate cytidylyltransferase: rfbF (NLK61_21785).
(2) CDP-glucose <=> CDP-4-dehydro-6-deoxy-D-glucose. CDP-glucose <=> CDP-4-dehydro-6-deoxy-D-glucose + H2O (R02426, EC 4.2.1.45). Catalysed by CDP-glucose 4,6-dehydratase: rfbG (NLK61_21790).
(3) CDP-4-dehydro-6-deoxy-D-glucose <=> CDP-4-dehydro-3,6-dideoxy-D-glucose. Reaction R03391 or R03392.
(4) CDP-4-dehydro-3,6-dideoxy-D-glucose <=> CDP-abequose. Reaction R08711.

## Further reactions
* Acetyl-CoA <=> Malonyl-CoA. ATP + Acetyl-CoA + HCO3- <=> ADP + Orthophosphate + Malonyl-CoA (R00742, EC 6.4.1.2). Catalysed by acetyl-CoA carboxylase carboxyl transferase subunit beta: accD (NLK61_23525); acetyl-CoA carboxylase biotin carboxyl carrier protein: NLK61_24685.
* 3-Oxopropanoate <=> 3-Hydroxypropanoate. 3-Hydroxypropanoate + NADP+ <=> 3-Oxopropanoate + NADPH + H+ (R09289, EC 1.1.1.-). Catalysed by 3-hydroxy acid dehydrogenase / malonic semialdehyde reductase: NLK61_10540.
* 3-Hydroxypropionyl-CoA <=> Propenoyl-CoA. 3-Hydroxypropionyl-CoA <=> Propenoyl-CoA + H2O (R03045, EC 4.2.1.17). Catalysed by 3-hydroxyacyl-CoA dehydrogenase / enoyl-CoA hydratase / 3-hydroxybutyryl-CoA epimerase / enoyl-CoA isomerase: fadB.
* Propenoyl-CoA <=> Propanoyl-CoA. Propanoyl-CoA + NADP+ <=> Propenoyl-CoA + NADPH + H+ (R00919, EC 1.3.1.-). Catalysed by acrylyl-CoA reductase (NADPH): NLK61_27310.
* (S)-Methylmalonyl-CoA <=> (R)-Methylmalonyl-CoA. (R)-Methylmalonyl-CoA <=> (S)-Methylmalonyl-CoA (R02765, EC 5.1.99.1). Catalysed by methylmalonyl-CoA/ethylmalonyl-CoA epimerase: NLK61_00920.
* Malonyl-CoA + Acyl-carrier protein <=> Malonyl-[acyl-carrier protein]. Malonyl-CoA + Acyl-carrier protein <=> CoA + Malonyl-[acyl-carrier protein] (R01626, EC 2.3.1.39). Catalysed by [acyl-carrier-protein] S-malonyltransferase: fabD (NLK61_05200).
* Pyruvate <=> Phosphoenolpyruvate. ATP + Pyruvate + H2O <=> AMP + Phosphoenolpyruvate + Orthophosphate (R00199, EC 2.7.9.2). Catalysed by pyruvate, water dikinase: ppsA (NLK61_05595).
* Phosphoenolpyruvate <=> Oxaloacetate. Orthophosphate + Oxaloacetate <=> H2O + Phosphoenolpyruvate + CO2 (R00345, EC 4.1.1.31). Catalysed by phosphoenolpyruvate carboxylase: ppc (NLK61_07495).
* Pyruvate <=> Oxaloacetate. ATP + Pyruvate + HCO3- <=> ADP + Orthophosphate + Oxaloacetate (R00344, EC 6.4.1.1). Catalysed by pyruvate carboxylase subunit B: oadA (NLK61_13650).
* (2S)-Ethylmalonyl-CoA <=> (2R)-Ethylmalonyl-CoA (R09979, EC 5.1.99.1). Catalysed by methylmalonyl-CoA/ethylmalonyl-CoA epimerase: NLK61_00920.
* 2-Oxoglutarate <=> L-Glutamate. L-Glutamate + NADP+ + H2O <=> 2-Oxoglutarate + Ammonia + NADPH + H+ (R00248, EC 1.4.1.13, 1.4.1.4). Catalysed by glutamate dehydrogenase (NADP+): gdhA (NLK61_09205); glutamate synthase (NADPH) large chain: gltB (NLK61_11245).
* S-Methyl-5-thio-D-ribose 1-phosphate <=> S-Methyl-5-thio-D-ribulose 1-phosphate (R04420, EC 5.3.1.23). Catalysed by methylthioribose-1-phosphate isomerase: mtnA (NLK61_22480).
* 4-Methylthio-2-oxobutanoic acid <=> L-Methionine. 4-Methylthio-2-oxobutanoic acid + L-Glutamate <=> L-Methionine + 2-Oxoglutarate (R07396, EC 2.6.1.57). Catalysed by aromatic-amino-acid transaminase: NLK61_23310.
* Cobalt-sirohydrochlorin <=> Cobalt-factor III. Cobalt-sirohydrochlorin + S-Adenosyl-L-methionine <=> Cobalt-factor III + S-Adenosyl-L-homocysteine (R05808, EC 2.1.1.151). Catalysed by precorrin-2/cobalt-factor-2 C20-methyltransferase: NLK61_10325.
* Cobalt-factor III <=> Cobalt-precorrin 4. S-Adenosyl-L-methionine + Cobalt-factor III + Reduced acceptor <=> S-Adenosyl-L-homocysteine + Cobalt-precorrin 4 + Acceptor (R11580, EC 2.1.1.272). Catalysed by cobalt-precorrin 5A hydrolase / cobalt-factor III methyltransferase / precorrin-3B C17-methyltransferase: cobJ.
* Cobalt-precorrin 4 <=> Cobalt-precorrin 5A. Cobalt-precorrin 4 + S-Adenosyl-L-methionine <=> Cobalt-precorrin 5A + S-Adenosyl-L-homocysteine (R05810, EC 2.1.1.271). Catalysed by precorrin-4/cobalt-precorrin-4 C11-methyltransferase: cobM.
* Cobalt-precorrin 5A <=> Cobalt-precorrin 5B. Cobalt-precorrin 5A + H2O <=> Cobalt-precorrin 5B + Acetaldehyde (R07772, EC 3.7.1.12). Catalysed by cobalt-precorrin 5A hydrolase / cobalt-factor III methyltransferase / precorrin-3B C17-methyltransferase: cobJ.
* Cobalt-dihydro-precorrin 6 <=> Cobalt-precorrin 7. Cobalt-dihydro-precorrin 6 + S-Adenosyl-L-methionine <=> Cobalt-precorrin 7 + S-Adenosyl-L-homocysteine + CO2 (R07774, EC 2.1.1.196). Catalysed by precorrin-6B C5,15-methyltransferase / cobalt-precorrin-6B C5,C15-methyltransferase: NLK61_10340.
* Cobalt-precorrin 7 <=> Cobalt-precorrin 8. Cobalt-precorrin 7 + S-Adenosyl-L-methionine <=> Cobalt-precorrin 8 + S-Adenosyl-L-homocysteine (R07775, EC 2.1.1.289). Catalysed by precorrin-6B C5,15-methyltransferase / cobalt-precorrin-6B C5,C15-methyltransferase: NLK61_10340.
* Cobalt-precorrin 8 <=> Cobyrinate (R05814, EC 5.4.99.60). Catalysed by precorrin-8X/cobalt-precorrin-8 methylmutase: NLK61_10330.
* trans-Anhydromevalonate 5-phosphate <=> Isopentenyl phosphate. trans-Anhydromevalonate 5-phosphate <=> Isopentenyl phosphate + CO2 (R12895, EC 4.1.1.126). Catalysed by flavin prenyltransferase: ubiX.
* 5-Aminopentanoate <=> 5-Oxopentanoate. 5-Aminopentanoate + 2-Oxoglutarate <=> 5-Oxopentanoate + L-Glutamate (R02274, EC 2.6.1.48). Catalysed by 4-aminobutyrate aminotransferase / (S)-3-amino-2-methylpropionate transaminase / 5-aminovalerate transaminase: gabT (NLK61_20705); 5-aminovalerate/4-aminobutyrate aminotransferase: gabT (NLK61_12480).
* (S)-2-Hydroxyglutarate <=> 2-Oxoglutarate. (S)-2-Hydroxyglutarate + Quinone <=> 2-Oxoglutarate + Hydroquinone (R12217, EC 1.1.5.13). Catalysed by (S)-2-hydroxyglutarate dehydrogenase: lhgO (NLK61_03365).
* 2-Phosphoglycolate <=> Glycolate. 2-Phosphoglycolate + H2O <=> Glycolate + Orthophosphate (R01334, EC 3.1.3.18). Catalysed by phosphoglycolate phosphatase: NLK61_16540.
* Glycolate + Oxygen <=> Glyoxylate + Hydrogen peroxide (R00475, EC 1.1.3.15). Catalysed by glycolate dehydrogenase FAD-linked subunit: glcD (NLK61_25215); glycolate dehydrogenase FAD-binding subunit: glcE (NLK61_25220); glycolate dehydrogenase iron-sulfur subunit: glcF (NLK61_25225).
* GTP <=> 2,5-Diamino-6-(5-phospho-D-ribosylamino)pyrimidin-4(3H)-one. GTP + 4 H2O <=> Formate + 2,5-Diamino-6-(5-phospho-D-ribosylamino)pyrimidin-4(3H)-one + 2 Orthophosphate (R00425, EC 3.5.4.25). Catalysed by GTP cyclohydrolase II: ribA (NLK61_17045); 3,4-dihydroxy 2-butanone 4-phosphate synthase / GTP cyclohydrolase II: ribBA (NLK61_01265), ribBA (NLK61_17020).
* 2,5-Diamino-6-(5-phospho-D-ribosylamino)pyrimidin-4(3H)-one <=> 5-Amino-6-(5'-phosphoribosylamino)uracil. 2,5-Diamino-6-(5-phospho-D-ribosylamino)pyrimidin-4(3H)-one + H2O <=> 5-Amino-6-(5'-phosphoribosylamino)uracil + Ammonia (R03459, EC 3.5.4.26). Catalysed by diaminohydroxyphosphoribosylaminopyrimidine deaminase / 5-amino-6-(5-phosphoribosylamino)uracil reductase: ribD (NLK61_17010).
* 5-Amino-6-(5'-phosphoribosylamino)uracil <=> 5-Amino-6-(5'-phospho-D-ribitylamino)uracil. 5-Amino-6-(5'-phospho-D-ribitylamino)uracil + NADP+ <=> 5-Amino-6-(5'-phosphoribosylamino)uracil + NADPH + H+ (R03458, EC 1.1.1.193). Catalysed by diaminohydroxyphosphoribosylaminopyrimidine deaminase / 5-amino-6-(5-phosphoribosylamino)uracil reductase: ribD.
* D-Ribulose 5-phosphate <=> L-3,4-Dihydroxybutan-2-one 4-phosphate. D-Ribulose 5-phosphate <=> L-3,4-Dihydroxybutan-2-one 4-phosphate + Formate (R07281, EC 4.1.99.12). Catalysed by 3,4-dihydroxy 2-butanone 4-phosphate synthase / GTP cyclohydrolase II: ribBA.
* Demethylmenaquinol <=> Menaquinol. Demethylmenaquinol + S-Adenosyl-L-methionine <=> Menaquinol + S-Adenosyl-L-homocysteine (R09736, EC 2.1.1.163). Catalysed by demethylmenaquinone methyltransferase / 2-methoxy-6-polyprenyl-1,4-benzoquinol methylase: ubiE.
* 5-Carboxy-2-pentenoyl-CoA <=> (3S)-3-Hydroxyadipyl-CoA. 5-Carboxy-2-pentenoyl-CoA + H2O <=> (3S)-3-Hydroxyadipyl-CoA (R06942, EC 4.2.1.17). Catalysed by 3-hydroxyacyl-CoA dehydrogenase / enoyl-CoA hydratase / 3-hydroxybutyryl-CoA epimerase / enoyl-CoA isomerase: fadB.
* (3S)-3-Hydroxyadipyl-CoA <=> 3-Oxoadipyl-CoA. (3S)-3-Hydroxyadipyl-CoA + NAD+ <=> 3-Oxoadipyl-CoA + NADH + H+ (R06941, EC 1.1.1.35). Catalysed by 3-hydroxyacyl-CoA dehydrogenase / enoyl-CoA hydratase / 3-hydroxybutyryl-CoA epimerase / enoyl-CoA isomerase: fadB.
* Coproporphyrin III <=> Fe-coproporphyrin III. Fe-coproporphyrin III + 2 H+ <=> Coproporphyrin III + Fe2+ (R11329, EC 4.99.1.9). Catalysed by protoporphyrin/coproporphyrin ferrochelatase: hemH.
* [Dihydrolipoyllysine-residue (2-methylpropanoyl)transferase] S-(3-methylbutanoyl)dihydrolipoyllysine <=> 3-Methylbutanoyl-CoA + Enzyme N6-(dihydrolipoyl)lysine. 3-Methylbutanoyl-CoA + Enzyme N6-(dihydrolipoyl)lysine <=> CoA + [Dihydrolipoyllysine-residue (2-methylpropanoyl)transferase] S-(3-methylbutanoyl)dihydrolipoyllysine (R04097, EC 2.3.1.168). Catalysed by 2-oxoisovalerate dehydrogenase E2 component (dihydrolipoyl transacylase): NLK61_03205.
* 3-Methylcrotonyl-CoA <=> 3-Methylglutaconyl-CoA. ATP + 3-Methylcrotonyl-CoA + HCO3- <=> ADP + Orthophosphate + 3-Methylglutaconyl-CoA (R04138, EC 6.4.1.4). Catalysed by 3-methylcrotonyl-CoA carboxylase alpha subunit: NLK61_04045.
* N-Acetyl-L-citrulline <=> L-Citrulline. N-Acetyl-L-citrulline + H2O <=> Acetate + L-Citrulline (R09107, EC 3.5.1.16). Catalysed by acetylornithine deacetylase: argE.
* Indoleglycerol phosphate <=> Indole. Indoleglycerol phosphate <=> Indole + D-Glyceraldehyde 3-phosphate (R02340, EC 4.2.1.20). Catalysed by tryptophan synthase alpha chain: trpA.
* 3-Methyl-2-oxobutanoic acid <=> 2-Dehydropantoate. 5,10-Methylenetetrahydrofolate + 3-Methyl-2-oxobutanoic acid + H2O <=> Tetrahydrofolate + 2-Dehydropantoate (R01226, EC 2.1.2.11). Catalysed by 3-methyl-2-oxobutanoate hydroxymethyltransferase: panB (NLK61_17580).
* Acetyl phosphate <=> Acetyl-CoA. Acetyl-CoA + Orthophosphate <=> CoA + Acetyl phosphate (R00230, EC 2.3.1.8). Catalysed by phosphate acetyltransferase: pta (NLK61_18365).
* Acetate <=> Acetyl-CoA. ATP + Acetate + CoA <=> AMP + Diphosphate + Acetyl-CoA (R00235, EC 6.2.1.1). Catalysed by acetyl-CoA synthetase: NLK61_01120.
* 10-Formyltetrahydrofolate <=> 5,10-Methenyltetrahydrofolate. 5,10-Methenyltetrahydrofolate + H2O <=> 10-Formyltetrahydrofolate + H+ (R01655, EC 3.5.4.9). Catalysed by methylenetetrahydrofolate dehydrogenase (NADP+) / methenyltetrahydrofolate cyclohydrolase: folD (NLK61_01320), folD (NLK61_23040), folD (NLK61_25330).
* 5,10-Methenyltetrahydrofolate <=> 5,10-Methylenetetrahydrofolate. 5,10-Methylenetetrahydrofolate + NADP+ <=> 5,10-Methenyltetrahydrofolate + NADPH (R01220, EC 1.5.1.5). Catalysed by methylenetetrahydrofolate dehydrogenase (NADP+) / methenyltetrahydrofolate cyclohydrolase: folD.
* D-Galactonate <=> 2-Dehydro-3-deoxy-D-galactonate. D-Galactonate <=> 2-Dehydro-3-deoxy-D-galactonate + H2O (R03033, EC 4.2.1.6). Catalysed by galactonate dehydratase: dgoD (NLK61_17930).
* D-Glyceraldehyde 3-phosphate <=> 3-Phospho-D-glycerate. D-Glyceraldehyde 3-phosphate + NADP+ + H2O <=> 3-Phospho-D-glycerate + NADPH + H+ (R01058, EC 1.2.1.9). Catalysed by glyceraldehyde-3-phosphate dehydrogenase (NADP+): NLK61_25925.
* Cadaverine <=> 5-Aminopentanal. Cadaverine + 2-Oxoglutarate <=> 5-Aminopentanal + L-Glutamate (R12214, EC 2.6.1.82). Catalysed by putrescine aminotransferase: NLK61_02145.
* IMP <=> Inosine. IMP + H2O <=> Inosine + Orthophosphate (R01126, EC 3.1.3.5, 3.1.3.-). Catalysed by 5'/3'-nucleotidase: surE; GMP/IMP 5'-nucleotidase: yrfG.
* AMP <=> Adenosine. AMP + H2O <=> Adenosine + Orthophosphate (R00183, EC 3.1.3.5). Catalysed by 5'/3'-nucleotidase: surE.
* Thiamin monophosphate <=> Thiamine. Thiamin monophosphate + H2O <=> Thiamine + Orthophosphate (R02135, EC 3.1.3.100). Catalysed by ribosome biogenesis GTPase / thiamine phosphate phosphatase: rsgA (NLK61_10745).
* UDP-N-acetyl-alpha-D-glucosamine <=> UDP-2-acetamido-2,6-dideoxy-beta-L-arabino-hexos-4-ulose. UDP-N-acetyl-alpha-D-glucosamine <=> UDP-2-acetamido-2,6-dideoxy-beta-L-arabino-hexos-4-ulose + H2O (R09697, EC 4.2.1.115). Catalysed by UDP-N-acetylglucosamine 4,6-dehydratase: pseB (NLK61_21815).
* N-Carbamoyl-L-aspartate <=> (S)-Dihydroorotate. (S)-Dihydroorotate + H2O <=> N-Carbamoyl-L-aspartate (R01993, EC 3.5.2.3). Catalysed by dihydroorotase: NLK61_13505, pyrC (NLK61_19340).
* Orotate + 5-Phospho-alpha-D-ribose 1-diphosphate <=> Orotidine 5'-phosphate. Orotidine 5'-phosphate + Diphosphate <=> Orotate + 5-Phospho-alpha-D-ribose 1-diphosphate (R01870, EC 2.4.2.10). Catalysed by orotate phosphoribosyltransferase: pyrE (NLK61_14090).
* Orotidine 5'-phosphate <=> UMP. Orotidine 5'-phosphate <=> UMP + CO2 (R00965, EC 4.1.1.23). Catalysed by orotidine-5'-phosphate decarboxylase: pyrF (NLK61_22560).
* Isocitrate <=> Glyoxylate. Isocitrate <=> Succinate + Glyoxylate (R00479, EC 4.1.3.1). Catalysed by isocitrate/methylisocitrate lyase: aceA.
* UDP-L-Ara4FN <=> Undecaprenyl phosphate alpha-L-Ara4FN. UDP-L-Ara4FN + di-trans,poly-cis-Undecaprenyl phosphate <=> Undecaprenyl phosphate alpha-L-Ara4FN + UDP (R07661, EC 2.4.2.53). Catalysed by undecaprenyl-phosphate 4-deoxy-4-formamido-L-arabinose transferase: arnC (NLK61_28120).
* Undecaprenyl phosphate alpha-L-Ara4FN <=> Undecaprenyl phosphate alpha-L-Ara4N. Undecaprenyl phosphate alpha-L-Ara4FN + H2O <=> Undecaprenyl phosphate alpha-L-Ara4N + Formate (R07662, EC 3.5.1.-). Catalysed by undecaprenyl phosphate-alpha-L-ara4FN deformylase: arnD (NLK61_28130).
* L-Threonine <=> 2-Oxobutanoate. L-Threonine <=> 2-Oxobutanoate + Ammonia (R00996, EC 4.3.1.19). Catalysed by threonine dehydratase: ilvA.
* 7,8-Dihydroneopterin 3'-triphosphate <=> 6-Pyruvoyltetrahydropterin. 7,8-Dihydroneopterin 3'-triphosphate <=> 6-Pyruvoyltetrahydropterin + Triphosphate (R04286, EC 4.2.3.12). Catalysed by 6-pyruvoyltetrahydropterin/6-carboxytetrahydropterin synthase: queD.
* dUTP <=> dUMP. dUTP + H2O <=> dUMP + Diphosphate (R02100, EC 3.6.1.23). Catalysed by dUTP diphosphatase: dut (NLK61_14110).
* dTDP <=> dTTP. ATP + dTDP <=> ADP + dTTP (R02093, EC 2.7.4.6). Catalysed by nucleoside-diphosphate kinase: ndk.
* L-Lysine <=> 4-Chloro-L-lysine. L-Lysine + 2-Oxoglutarate + Oxygen + Cl- + H+ <=> 4-Chloro-L-lysine + Succinate + CO2 + H2O (R12407, EC 1.14.20.-). Catalysed by L-lysine 4-chlorinase: NLK61_00725.
* (R)-Pantoate + beta-Alanine <=> Pantothenate. ATP + (R)-Pantoate + beta-Alanine <=> AMP + Diphosphate + Pantothenate (R02473, EC 6.3.2.1). Catalysed by pantoate--beta-alanine ligase: panC (NLK61_17575).
* 3-Oxopropanoate <=> Acetyl-CoA. 3-Oxopropanoate + CoA + NAD+ <=> Acetyl-CoA + CO2 + NADH + H+ (R00705, EC 1.2.1.18, 1.2.1.27). Catalysed by malonate-semialdehyde dehydrogenase (acetylating) / methylmalonate-semialdehyde dehydrogenase: NLK61_09985.
* 3-Oxopropanoate <=> Acetyl-CoA. 3-Oxopropanoate + CoA + NADP+ <=> Acetyl-CoA + CO2 + NADPH + H+ (R00706, EC 1.2.1.18). Catalysed by malonate-semialdehyde dehydrogenase (acetylating) / methylmalonate-semialdehyde dehydrogenase: NLK61_09985.
* O-Phospho-L-homoserine <=> L-Threonine. O-Phospho-L-homoserine + H2O <=> L-Threonine + Orthophosphate (R01466, EC 4.2.3.1). Catalysed by threonine synthase: thrC (NLK61_07670).
* Reduced FMN <=> FMN. Reduced FMN + NAD+ <=> FMN + NADH + H+ (R05705, EC 1.5.1.36). Catalysed by 4-hydroxyphenylacetate 3-hydroxylase, reductase component: NLK61_02635.
* (8S)-3',8-Cyclo-7,8-dihydroguanosine 5'-triphosphate <=> Precursor Z. (8S)-3',8-Cyclo-7,8-dihydroguanosine 5'-triphosphate + H2O <=> Precursor Z + Diphosphate (R11372, EC 4.6.1.17). Catalysed by cyclic pyranopterin monophosphate synthase: moaC (NLK61_18750).
* Precursor Z <=> Molybdopterin. Precursor Z + 2 Thiocarboxy-[sulfur-carrier protein] <=> Molybdopterin + 2 Sulfur-carrier protein (R09395, EC 2.8.1.12). Catalysed by molybdopterin synthase catalytic subunit: moaE (NLK61_18760).
* Molybdopterin <=> Adenylated molybdopterin. ATP + Molybdopterin <=> Diphosphate + Adenylated molybdopterin (R09726, EC 2.7.7.75). Catalysed by molybdopterin adenylyltransferase: moaB (NLK61_04655).
* 8-Amino-7-(carboxyamino)nonanoate <=> Dethiobiotin. 8-Amino-7-(carboxyamino)nonanoate + ATP <=> Dethiobiotin + ADP + Orthophosphate (R12934, EC 6.3.3.3). Catalysed by dethiobiotin synthetase: bioD.
* 1D-myo-Inositol 3-phosphate <=> myo-Inositol. 1D-myo-Inositol 3-phosphate + H2O <=> myo-Inositol + Orthophosphate (R01187, EC 3.1.3.25). Catalysed by myo-inositol-1(or 4)-monophosphatase: suhB (NLK61_07960).
* L-Arginine <=> Agmatine. L-Arginine <=> Agmatine + CO2 (R00566, EC 4.1.1.19). Catalysed by arginine decarboxylase: speA (NLK61_10235).
* 6-Phospho-D-gluconate <=> 2-Dehydro-3-deoxy-6-phospho-D-gluconate. 6-Phospho-D-gluconate <=> 2-Dehydro-3-deoxy-6-phospho-D-gluconate + H2O (R02036, EC 4.2.1.12). Catalysed by phosphogluconate dehydratase: edd (NLK61_19695).
* sn-Glycerol 3-phosphate <=> 1-Acyl-sn-glycerol 3-phosphate. sn-Glycerol 3-phosphate + Acyl-CoA <=> 1-Acyl-sn-glycerol 3-phosphate + CoA (R00851, EC 2.3.1.15). Catalysed by glycerol-3-phosphate O-acyltransferase: plsB (NLK61_07430).
* cis-4-Hydroxy-D-proline <=> 1-Pyrroline-4-hydroxy-2-carboxylate. cis-4-Hydroxy-D-proline + Acceptor <=> 1-Pyrroline-4-hydroxy-2-carboxylate + Reduced acceptor (R11428, EC 1.5.99.-). Catalysed by D-hydroxyproline dehydrogenase subunit gamma: NLK61_00805.
* (S)-1-Pyrroline-5-carboxylate <=> L-Proline. L-Proline + NAD+ <=> (S)-1-Pyrroline-5-carboxylate + NADH + H+ (R01248, EC 1.5.1.2). Catalysed by pyrroline-5-carboxylate reductase: proC.
* 4-Amino-5-hydroxymethyl-2-methylpyrimidine diphosphate + 4-Methyl-5-(2-phosphooxyethyl)thiazole <=> Thiamin monophosphate. 4-Amino-5-hydroxymethyl-2-methylpyrimidine diphosphate + 4-Methyl-5-(2-phosphooxyethyl)thiazole <=> Diphosphate + Thiamin monophosphate (R03223, EC 2.5.1.3). Catalysed by thiamine-phosphate pyrophosphorylase: thiE.
* D-glycero-alpha-D-manno-Heptose 1,7-bisphosphate <=> D-glycero-alpha-D-manno-Heptose 1-phosphate. D-glycero-alpha-D-manno-Heptose 1,7-bisphosphate + H2O <=> D-glycero-alpha-D-manno-Heptose 1-phosphate + Orthophosphate (R09771, EC 3.1.3.83). Catalysed by D-glycero-D-manno-heptose 1,7-bisphosphate phosphatase: gmhB.
